Methane metabolism in Tolumonas auensis DSM 9187
Subsystem of KBase model GCF_000023065.1, a genome-scale metabolic model of Tolumonas auensis DSM 9187. It holds 3 reactions and 6 genes.
The model file names no subsystems; reactions are grouped by the subsystem or pathway that their identifiers have in BiGG, VMH, KEGG or MetaCyc, so a group may be only a fragment of its pathway.

1. ATP:D-fructose-6-phosphate 1-phosphotransferase (rxn00545_c0), EC 2.7.1.11
   ATP + D-fructose-6-phosphate <-> ADP + H+ + D-fructose-1,6-bisphosphate  (cytosol)
   Genes: TOLA_RS02130 or TOLA_RS07430
   KEGG R00756

2. D-Fructose-1,6-bisphosphate 1-phosphohydrolase (rxn00549_c0), EC 3.1.3.11
   H2O + D-fructose-1,6-bisphosphate -> Phosphate + D-fructose-6-phosphate  (cytosol)
   Genes: TOLA_RS02510 or (TOLA_RS11325 and TOLA_RS09605)
   KEGG R00762

3. D-fructose-1,6-bisphosphate D-glyceraldehyde-3-phosphate-lyase (glycerone-phosphate-forming) (rxn00786_c0), EC 4.1.2.13
   D-fructose-1,6-bisphosphate <-> Glycerone-phosphate + Glyceraldehyde3-phosphate  (cytosol)
   Genes: TOLA_RS06430
   KEGG R01068

Genes: TOLA_RS02130, TOLA_RS07430, TOLA_RS02510, TOLA_RS11325, TOLA_RS09605, TOLA_RS06430